Organism: Shewanella denitrificans (strain OS217 / ATCC BAA-1090 / DSM 15013)
Category: Metabolite Pathway / Metabolic
Propagated by homology from SMP0653520

Description:
The metabolism of 1-Acyl-sn-glycero-3-phosphoethanolamine compounds represents a tightly coordinated sequence of biosynthetic and degradative processes that connect lipid metabolism with central carbon pathways such as glycolysis. The pathway typically begins with the formation of glycerol 3-phosphate, generated through the NADPH-dependent reduction of dihydroxyacetone phosphate (DHAP) by glycerol-3-phosphate dehydrogenase, linking the lipid pathway to glycolytic intermediates. This glycerol 3-phosphate then serves as a foundational scaffold for phospholipid biosynthesis. In the first acylation step, glycerol-3-phosphate acyltransferase transfers an acyl group from a corresponding acyl-CoA (such as lauroyl-, myristoyl-, or palmitoyl-CoA) to the sn-1 position, producing a lysophosphatidic acid (LysoPA) species. A second acyl chain, typically unsaturated, is added at the sn-2 position by 1-acylglycerol-3-phosphate O-acyltransferase, forming a fully acylated phosphatidic acid (PA). This PA is then activated by CDP-diglyceride synthetase using cytidine triphosphate (CTP) to yield CDP-diacylglycerol (CDP-DG), a key intermediate in the biosynthesis of phospholipids. Through the action of phosphatidylserine synthase, L-serine is incorporated to form phosphatidylserine (PS), which is subsequently decarboxylated by phosphatidylserine decarboxylase to produce phosphatidylethanolamine (PE). This PE can then undergo N-acylation of its ethanolamine headgroup, catalyzed by phospholipase A1, which transfers an additional acyl group (often saturated) from an acyl-CoA to form 1-Acyl-sn-glycero-3-phosphoethanolamine (N-acyl-PE). At this point, the N-acyl-PE molecule may function as a membrane-associated signaling or structural lipid. However, it can also be routed back into central metabolism. Glycerophosphoryl diester phosphodiesterase hydrolyzes the compound to yield 1-acyl-sn-glycerol 3-phosphate, ethanolamine, and a proton. The liberated ethanolamine is further catabolized by ethanolamine ammonia-lyase, which converts it into acetaldehyde and ammonia. Acetaldehyde is then oxidized by acetaldehyde dehydrogenase in the presence of NAD⁺ and Coenzyme A to form acetyl-CoA, a core metabolic intermediate that feeds directly into the TCA cycle or glycolysis via the acetyl-CoA.

Pathway: 2-Acyl-sn-glycero-3-phosphoethanolamine (N-C18:0) metabolism (SMP0678345)